One subsystem of syneco_acetate_bofdat (SBGlab/GEM-Synechococcus-elongatus-PCC-7942-iMS837), a genome-scale metabolic model of Synechococcus elongatus PCC 7942 = FACHB-805: 5 reactions and 4 genes.
The model file names no subsystems; reactions are grouped by the subsystem or pathway that their identifiers have in BiGG, VMH, KEGG or MetaCyc, so a group may be only a fragment of its pathway.

- Fumarate + H2O ⇌ (S)-Malate in the cytosol. Fumarase (EC 4.2.1.2), encoded by Synpcc7942_1007.
- (S)-Malate + NADP+ ⇌ H+ + NADPH + Oxaloacetate in the cytosol. Malate dehydrogenase (EC 1.1.1.299, 1.1.1.37), no gene assigned.
- Acetyl-CoA + H2O + Oxaloacetate → Citrate + CoA + H+ in the cytosol. Citrate synthase (EC 2.3.3.1, 2.3.3.16, 2.3.3.3), encoded by Synpcc7942_0612.
- Citrate ⇌ Isocitrate in the cytosol. Aconitase (EC 4.2.1.3), encoded by Synpcc7942_0903.
- Isocitrate + NADP+ → 2-Oxoglutarate + CO2 + NADPH in the cytosol. Isocitrate dehydrogenase (NADP) (EC 1.1.1.42), encoded by Synpcc7942_1719.

Genes: Synpcc7942_1007, Synpcc7942_0903, Synpcc7942_0612, Synpcc7942_1719

Subsystem: Citric Acid Cycle